Gut microbiome atlas model msp_1259c: Purine metabolism
Organism: Clostridiales bacterium S5-A14a (metagenomic species pangenome msp_1259c)
55 reactions.
The model file names no subsystems; reactions are grouped by the subsystem or pathway that their identifiers have in BiGG, VMH, KEGG or MetaCyc, so a group may be only a fragment of its pathway.

- H2O + ATP → ADP + Phosphate + H+ in the cytosol. ATP phosphohydrolase (protein-secreting) (EC 3.6.1.3, 3.6.1.5, 3.6.1.8, 3.6.1.15, 3.6.3.1, 3.6.3.2, 3.6.3.3, 3.6.3.4, 3.6.3.5, 3.6.3.6, 3.6.3.7, 3.6.3.8, 3.6.3.9, 3.6.3.10, 3.6.3.11, 3.6.3.12, 3.6.3.14, 3.6.3.15, 3.6.3.16, 3.6.3.17, 3.6.3.18, 3.6.3.19, 3.6.3.20, 3.6.3.21, 3.6.3.22, 3.6.3.23, 3.6.3.24, 3.6.3.25, 3.6.3.26, 3.6.3.27, 3.6.3.28, 3.6.3.29, 3.6.3.30, 3.6.3.31, 3.6.3.32, 3.6.3.33, 3.6.3.34, 3.6.3.35, 3.6.3.36, 3.6.3.37, 3.6.3.38, 3.6.3.39, 3.6.3.40, 3.6.3.41, 3.6.3.42, 3.6.3.43, 3.6.3.44, 3.6.3.46, 3.6.3.47, 3.6.3.48, 3.6.3.49, 3.6.3.50, 3.6.3.51, 3.6.3.52, 3.6.3.53, 3.6.4.1, 3.6.4.2, 3.6.4.3, 3.6.4.4, 3.6.4.5, 3.6.4.6, 3.6.4.7, 3.6.4.8, 3.6.4.9, 3.6.4.10, 3.6.4.11, 3.6.1.-), no gene assigned.
- ATP + AMP ⇌ 2 ADP in the cytosol. ATP:AMP phosphotransferase (EC 2.7.4.3), no gene assigned.
- ATP + CO2 + NH3 ⇌ ADP + H+ + Carbamoylphosphate in the cytosol. ATP:carbamate phosphotransferase (EC 2.7.2.2), no gene assigned.
- H2O + AMP ⇌ ribose-5-phosphate + Adenine in the cytosol. AMP phosphoribohydrolase (EC 3.2.2.4), no gene assigned.
- PRPP + Adenine → PPi + AMP in the cytosol. AMP:pyrophosphate phosphoribosyltransferase (EC 2.4.2.7, 2.4.2.8), no gene assigned.
- Phosphate + H+ + Adenosine ⇌ Adenine + Ribose 1-phosphate in the cytosol. Adenosine:orthophosphate ribosyltransferase (EC 2.4.2.1), no gene assigned.
- Phosphate + H+ + Deoxyadenosine ⇌ Adenine + deoxyribose-1-phosphate in the cytosol. Deoxyadenosine:orthophosphate ribosyltransferase (EC 2.4.2.1, 2.4.2.4), no gene assigned.
- Phosphate + H+ + Deoxyguanosine ⇌ Guanine + deoxyribose-1-phosphate in the cytosol. Deoxyguanosine:orthophosphate ribosyltransferase (EC 2.4.2.1, 2.4.2.4), no gene assigned.
- PRPP + Guanine → PPi + GMP in the cytosol. GMP:pyrophosphate phosphoribosyltransferase (EC 2.4.2.7, 2.4.2.8, 2.4.2.22), no gene assigned.
- ATP + GMP ⇌ ADP + GDP in the cytosol. ATP:(d)GMP phosphotransferase (EC 2.7.4.8), no gene assigned.
- H2O + GMP → Phosphate + H+ + Guanosine in the cytosol. Guanosine 5'-monophosphate phosphohydrolase (EC 3.1.3.5, 3.1.3.5), no gene assigned.
- Phosphate + H+ + Guanosine ⇌ Guanine + Ribose 1-phosphate in the cytosol. guanosine:orthophosphate ribosyltransferase (EC 2.4.2.1, 2.4.2.15), no gene assigned.
- Phosphate + H+ + Inosine ⇌ HYXN + Ribose 1-phosphate in the cytosol. inosine:orthophosphate ribosyltransferase (EC 2.4.2.1, 2.4.2.15), no gene assigned.
- PRPP + HYXN → PPi + IMP in the cytosol. IMP:pyrophosphate phosphoribosyltransferase (EC 2.4.2.8), no gene assigned.
- H2O + IMP → Phosphate + H+ + Inosine in the cytosol. Inosine 5'-monophosphate phosphohydrolase (EC 3.1.3.5, 3.1.3.5), no gene assigned.
- H2O + IMP ⇌ FAICAR in the cytosol. IMP 1,2-hydrolase (decyclizing) (EC 3.5.4.10), no gene assigned.
- H2O + NAD + IMP ⇌ NADH + H+ + XMP in the cytosol. IMP:NAD+ oxidoreductase (EC 1.1.1.205), no gene assigned.
- ATP + NH3 + XMP ⇌ PPi + AMP + H+ + GMP in the cytosol. Xanthosine-5'-phosphate:ammonia ligase (AMP-forming) (EC 6.3.4.1, 6.3.5.2), no gene assigned.
- H2O + ATP + L-Glutamine + XMP → PPi + AMP + L-Glutamate + H+ + GMP in the cytosol. Xanthosine-5'-phosphate:L-glutamine amido-ligase (AMP-forming) (EC 6.3.5.2), no gene assigned.
- H2O + XMP → Phosphate + H+ + Xanthosine in the cytosol. Xanthosine 5'-phosphate phosphohydrolase (EC 3.1.3.5, 3.1.3.5), no gene assigned.
- Phosphate + H+ + Xanthosine ⇌ XAN + Ribose 1-phosphate in the cytosol. Xanthosine:orthophosphate ribosyltransferase (EC 2.4.2.1), no gene assigned.
- PRPP + XAN → PPi + XMP in the cytosol. XMP:pyrophosphate phosphoribosyltransferase (EC 2.4.2.22, 2.4.2.8), no gene assigned.
- Phosphate + H+ + Deoxyinosine ⇌ HYXN + deoxyribose-1-phosphate in the cytosol. Deoxyinosine:orthophosphate ribosyltransferase (EC 2.4.2.1, 2.4.2.4), no gene assigned.
- H2O + AMP → Phosphate + H+ + Adenosine in the cytosol. Adenosine 5'-monophosphate phosphohydrolase (EC 3.1.3.5, 3.1.3.5), no gene assigned.
- ATP + GDP ⇌ ADP + GTP in the cytosol. ATP:nucleoside-diphosphate phosphatransferase (EC 2.7.4.6), no gene assigned.
- ATP + NDP ⇌ ADP + NTP in the cytosol. ATP:nucleoside-diphosphate phosphatransferase (EC 2.7.4.6), no gene assigned.
- ATP + GTP → AMP + Guanosine 5'-triphosphate,3'-diphosphate in the cytosol. ATP:GTP 3'-pyrophosphotransferase (EC 2.7.6.5), no gene assigned.
- H2O + Guanosine 5'-triphosphate,3'-diphosphate → Phosphate + H+ + Guanosine 3',5'-bis(diphosphate) in the cytosol. Guanosine 3'-diphosphate 5'-triphosphate 5'-phosphohydrolase (EC 3.6.1.11, 3.6.1.40), no gene assigned.
- H2O + Guanosine 3',5'-bis(diphosphate) → PPi + GDP in the cytosol. Guanosine-3',5'-bis(diphosphate) 3'-pyrophosphohydrolase (EC 3.1.7.2), no gene assigned.
- GDP + Phosphoenolpyruvate → Pyruvate + GTP in the cytosol. GTP:pyruvate O2-phosphotransferase (EC 2.7.1.40), no gene assigned.
- ATP + IDP ⇌ ADP + ITP in the cytosol. ATP:nucleoside-diphosphate phosphatransferase (EC 2.7.4.6), no gene assigned.
- H2O + ADPribose → AMP + ribose-5-phosphate in the cytosol. ADPribose ribophosphohydrolase (EC 3.6.1.13), no gene assigned.
- H2O + L-Glutamine + PRPP → PPi + L-Glutamate + 5-Phosphoribosylamine in the cytosol. 5-Phosphoribosylamine:pyrophosphate phosphoribosyltransferase (EC 2.4.2.14), no gene assigned.
- ATP + Glycine + 5-Phosphoribosylamine → ADP + Phosphate + H+ + GAR in the cytosol. 5-Phospho-D-ribosylamine:glycine ligase (ADP-forming) (EC 6.3.4.13), no gene assigned.
- 10-Formyltetrahydrofolate + GAR → H+ + Tetrahydrofolate + N-Formyl-GAR in the cytosol. 10-Formyltetrahydrofolate:5'-phosphoribosylglycinamide (EC 2.1.2.2), no gene assigned.
- H2O + ATP + L-Glutamine + N-Formyl-GAR → ADP + Phosphate + L-Glutamate + H+ + 5'-Phosphoribosylformylglycinamidine in the cytosol. 5'-Phosphoribosylformylglycinamide:L-glutamine amido-ligase (EC 6.3.5.3), no gene assigned.
- ATP + 5'-Phosphoribosylformylglycinamidine ⇌ ADP + Phosphate + H+ + AIR in the cytosol. 2-(Formamido)-N1-(5-phosphoribosyl)acetamidine cyclo-ligase (EC 6.3.3.1), no gene assigned.
- Adenylosuccinate ⇌ AMP + Fumarate in the cytosol. N6-(1,2-Dicarboxyethyl)AMP AMP-lyase (EC 4.3.2.2), no gene assigned.
- SAICAR ⇌ Fumarate + AICAR in the cytosol. 1-(5'-Phosphoribosyl)-5-amino-4-(N-succinocarboxamide)-imidazole (EC 4.3.2.2), no gene assigned.
- 10-Formyltetrahydrofolate + AICAR → Tetrahydrofolate + FAICAR in the cytosol. 10-Formyltetrahydrofolate:5'-phosphoribosyl-5-amino-4- (EC 2.1.2.3), no gene assigned.
- H2O + dGMP → Phosphate + H+ + Deoxyguanosine in the cytosol. 2'-Deoxyguanosine 5'-monophosphate phosphohydrolase (EC 3.1.3.5, 3.1.3.5), no gene assigned.
- H+ + Deoxyguanosine + Triphosphate → H2O + dGTP in the cytosol. dGTP triphosphohydrolase (EC 3.1.5.1), no gene assigned.
- ATP + dGDP ⇌ ADP + dGTP in the cytosol. ATP:nucleoside-diphosphate phosphatransferase (EC 2.7.4.6), no gene assigned.
- ATP + dGMP ⇌ ADP + dGDP in the cytosol. ATP:(d)GMP phosphotransferase (EC 2.7.4.12, 2.7.4.8), no gene assigned.
- Phosphoenolpyruvate + dGDP → Pyruvate + dGTP in the cytosol. dATP:pyruvate O2-phosphotransferase (EC 2.7.1.40), no gene assigned.
- ATP + dIDP ⇌ ADP + dITP in the cytosol. ATP:nucleoside-diphosphate phosphatransferase (EC 2.7.4.6), no gene assigned.
- H2O + 2',3'-Cyclic AMP → 3'-AMP in the cytosol. 2',3'-Cyclic AMP 3'-nucleotidohydrolase (EC 3.1.4.16), no gene assigned.
- H2O + 3'-AMP → Phosphate + H+ + Adenosine in the cytosol. 3'-Adenosine monophosphate phosphohydrolase (EC 3.1.3.6), no gene assigned.
- PRPP + 5-Amino-4-imidazolecarboxyamide → PPi + AICAR in the cytosol. 1-(5'-Phosphoribosyl)-5-amino-4-imidazolecarboxamide:pyrophosphate (EC 2.4.2.7), no gene assigned.
- ATP + L-Aspartate + 5'-Phosphoribosyl-4-carboxy-5-aminoimidazole → ADP + Phosphate + 2 H+ + SAICAR in the cytosol. 1-(5-Phosphoribosyl)-5-amino-4-carboxyimidazole:L-aspartate ligase (EC 6.3.2.6), no gene assigned.
- H2O + 2',3'-Cyclic GMP → Gp in the cytosol. 2',3'-Cyclic GMP 3'-nucleotidohydrolase (EC 3.1.4.16), no gene assigned.
- H2O + Gp → Phosphate + H+ + Guanosine in the cytosol. Guanosine 3'-phosphate phosphohydrolase (EC 3.1.3.6), no gene assigned.
- 5'-Phosphoribosyl-4-carboxy-5-aminoimidazole → H+ + 5-phosphoribosyl-5-carboxyaminoimidazole in the cytosol. 5-carboxyamino-1-(5-phospho-D-ribosyl)imidazole carboxymutase (EC 5.4.99.18), no gene assigned.
- GDP + trdrd → H2O + dGDP + trdox in the cytosol. Ribonucleotide reductase: GDP (EC 1.17.4.1), no gene assigned.
- GTP + trdrd → H2O + dGTP + trdox in the cytosol. Ribonucleotide reductase: GTP (EC 1.17.4.2), no gene assigned.